AGORA2 Staphylococcus aureus M0547: Tyrosine metabolism
Organism: Staphylococcus aureus M0547
3 reactions and 4 genes.

1. prephenate dehydrogenase (PPND), EC 1.3.1.12
   NAD+ + Prephenate → 3-(4-hydroxyphenyl)pyruvate + CO2 + NADH  (cytosol)
   Genes: 1158686.3.2103_15.peg
   MetaNetX MNXR4402

2. Tyrosine Transaminase (TYRTA), EC 2.6.1.1, 2.6.1.5, 2.6.1.57, 2.6.1.9
   2-Oxoglutarate + L-tyrosine ⇌ 3-(4-hydroxyphenyl)pyruvate + L-glutamate  (cytosol)
   Genes: 1158686.3.1464_17.peg or 1158686.3.21_21.peg
   KEGG R00734; MetaNetX MNXR105000

3. PrephenateNADP+ oxidoreductase(decarboxylating) (PPND2), EC 1.3.1.13
   NADP+ + Prephenate → 3-(4-hydroxyphenyl)pyruvate + CO2 + NADPH  (cytosol)
   Genes: U1U_RS14590
   MetaNetX MNXR4403